Terpenoid backbone biosynthesis in an organism or community that the file does not name
Subsystem of SRR9220596.asm1 (Gibbons-Lab/2021_microbiome_course_data), a genome-scale metabolic model of an organism or community that the file does not name. It holds 7 reactions and 5 genes.
The model file names no subsystems; reactions are grouped by the subsystem or pathway that their identifiers have in BiGG, VMH, KEGG or MetaCyc, so a group may be only a fragment of its pathway.

- Hydroxymethylglutaryl CoA -> Acetoacetate + Acetyl-CoA in the cytosol. Hydroxymethylglutaryl-CoA lyase (EC 4.1.3.4), encoded by k141_337_77.
- 2-C-methyl-D-erythritol 2,4-cyclodiphosphate + Reduced ferredoxin + H+ <-> Oxidized ferredoxin + 1-hydroxy-2-methyl-2-(E)-butenyl 4-diphosphate + H2O in the cytosol. MECDPDH4E, encoded by k141_236_73.
- 1-hydroxy-2-methyl-2-(E)-butenyl 4-diphosphate + H+ + NADPH -> Dimethylallyl diphosphate + H2O + NADP+ in the cytosol. 1-hydroxy-2-methyl-2-(E)-butenyl 4-diphosphate reductase (dmpp) (EC 1.17.1.2), encoded by k141_178_91.
- 1-hydroxy-2-methyl-2-(E)-butenyl 4-diphosphate + H+ + NADPH -> H2O + Isopentenyl diphosphate + NADP+ in the cytosol. 1-hydroxy-2-methyl-2-(E)-butenyl 4-diphosphate reductase (ipdp) (EC 1.17.1.2), encoded by k141_178_91.
- Geranylgeranyl diphosphate + Isopentenyl diphosphate -> All trans Pentaprenyl diphosphate + Diphosphate in the cytosol. Geranylgeranyltranstransferase (EC 2.5.1.81), encoded by k141_168_102 or k141_180_47.
- Isopentenyl diphosphate + All trans Pentaprenyl diphosphate -> All trans Hexaprenyl diphosphate + Diphosphate in the cytosol. Trans pentaprenyltranstransferase (EC 2.5.1.-), encoded by k141_168_102.
- 2-C-methyl-D-erythritol 2,4-cyclodiphosphate + NADPH -> 1-hydroxy-2-methyl-2-(E)-butenyl 4-diphosphate + H2O + NADP+ in the cytosol. 2C-methyl-D-erythritol 2,4 cyclodiphosphate dehydratase, encoded by k141_236_73.

Genes: k141_178_91, k141_168_102, k141_180_47, k141_337_77, k141_236_73